Riboflavin metabolism in Levilactobacillus brevis EW
Subsystem of Lactobacillus brevis EW (Tjmoutinho/Lactobacillus), a genome-scale metabolic model of Levilactobacillus brevis EW. It holds 8 reactions and 6 genes.
The model file names no subsystems; reactions are grouped by the subsystem or pathway that their identifiers have in BiGG, VMH, KEGG or MetaCyc, so a group may be only a fragment of its pathway.

1. D-ribulose 5-phosphate formate-lyase (L-3,4-dihydroxybutan-2-one 4-phosphate-forming), EC 4.1.99.12
   D-Ribulose5-phosphate => Formate + H+ + 3-4-dihydroxy-2-butanone4-phosphate  (cytosol)
   Genes: 1350467_._3_._peg_._2292 and 1350467_._3_._peg_._2292

2. 5-amino-6-(D-ribitylamino)uracil butanedionetransferase, EC 2.5.1.78
   4--1-D-Ribitylamino-5-aminouracil + 3-4-dihydroxy-2-butanone4-phosphate <=> 2 H2O + Phosphate + H+ + 6-7-Dimethyl-8--1-D-ribityllumazine  (cytosol)
   Genes: 1350467_._3_._peg_._2293

3. 6,7-Dimethyl-8-(1-D-ribityl)lumazine:6,7-dimethyl-8-(1-D-ribityl)lumazine 2,3-butanediyltransferase, EC 2.5.1.9
   H+ + 2 6-7-Dimethyl-8--1-D-ribityllumazine => Riboflavin + 4--1-D-Ribitylamino-5-aminouracil  (cytosol)
   Genes: 1350467_._3_._peg_._2291

4. ATP:riboflavin 5'-phosphotransferase, EC 2.7.1.26
   ATP + Riboflavin <=> ADP + FMN + H+  (cytosol)
   Genes: 1350467_._3_._peg_._98 and 1350467_._3_._peg_._98

5. ATP:FMN adenylyltransferase, EC 2.7.7.2
   ATP + FMN => PPi + FAD  (cytosol)
   Genes: 1350467_._3_._peg_._98 and 1350467_._3_._peg_._98

6. GTP 7,8-8,9-dihydrolase (diphosphate-forming), EC 3.5.4.25
   3 H2O + GTP => PPi + Formate + 3 H+ + 2,5-Diamino-6-(5'-phosphoribosylamino)-4-pyrimidineone  (cytosol)
   Genes: 1350467_._3_._peg_._2292

7. 2,5-Diamino-6-hydroxy-4-(5-phosphoribosylamino)-pyrimidine 2-aminohydrolase, EC 3.5.4.26
   H2O + H+ + 2,5-Diamino-6-(5'-phosphoribosylamino)-4-pyrimidineone => NH3 + 5-Amino-6--5-phosphoribosylaminouracil  (cytosol)
   Genes: (1350467_._3_._peg_._2290 and 1350467_._3_._peg_._2290) or 1350467_._3_._peg_._460

8. 5-amino-6-(5-phosphoribitylamino)uracil:NADP+ 1'-oxidoreductase, EC 1.1.1.193
   NADP + 5-Amino-6--5-phosphoribitylaminouracil <=> NADPH + H+ + 5-Amino-6--5-phosphoribosylaminouracil  (cytosol)
   Genes: 1350467_._3_._peg_._2290 or 1350467_._3_._peg_._2290